Folate biosynthesis in Burkholderia pseudomallei BPC006
Subsystem of Path2Models BMID000000142601, a genome-scale metabolic model of Burkholderia pseudomallei BPC006. It holds 26 reactions and 19 genes.
The model assigns no subsystems; reactions are grouped by the KEGG pathway of their KEGG reaction, so a group may be only a fragment of its pathway. Arrows are two-way because the pipeline did not curate directions.

1. dihydrofolate:NAD+ oxidoreductase (MNXR14999_i), EC 1.5.1.3
   H(+) + NADH(2-) + folate <=> dihydrofolate(2-) + NAD(+)  (intracellular)
   Genes: BPC006_I2940

2. 5,6,7,8-tetrahydrofolate:NAD+ oxidoreductase (MNXR14705_i), EC 1.5.1.3
   H(+) + NADH(2-) + dihydrofolate(2-) <=> (6S)-5,6,7,8-tetrahydrofolate + NAD(+)  (intracellular)
   Genes: BPC006_I2940

3. 5,6,7,8-tetrahydrofolate:NAD+ oxidoreductase (MNXR14706_i), EC 1.5.1.3
   2 H(+) + 2 NADH(2-) + folate <=> (6S)-5,6,7,8-tetrahydrofolate + 2 NAD(+)  (intracellular)
   Genes: BPC006_I2940

4. 5,6,7,8-tetrahydrofolate:NADP+ oxidoreductase (MNXR1561_i), EC 1.5.1.3
   H(+) + dihydrofolate(2-) + NADPH <=> NADP(+) + (6S)-5,6,7,8-tetrahydrofolate  (intracellular)
   Genes: BPC006_I2940

5. dihydrofolate:NADP+ oxidoreductase (MNXR2269_i), EC 1.5.1.3
   H(+) + NADPH + folate <=> dihydrofolate(2-) + NADP(+)  (intracellular)
   Genes: BPC006_I2940

6. 7,8-dihydropteroate:L-glutamate ligase (ADP-forming) (MNXR32670_i), EC 6.3.2.12, 6.3.2.17
   H(+) + dihydrofolate(2-) + ADP + phosphate <=> ATP + L-glutamate + 7,8-dihydropteroate  (intracellular)
   Genes: BPC006_II2277

7. 2-amino-4-hydroxy-6-hydroxymethyl-7,8-dihydropteridine-diphosphate:4-aminobenzoate 2-amino-4-hydroxydihydropteridine-6-methenyltransferase (MNXR55231_i), EC 2.5.1.15
   2-Amino-4-hydroxy-6-hydroxymethyl-7,8-dihydropteridine diphosphate + 4-aminobenzoate <=> diphosphate(3-) + 7,8-dihydropteroate  (intracellular)
   Genes: BPC006_I1560

8. 2-amino-4-hydroxy-6-hydroxymethyl-7,8-dihydropteridine:4-aminobenzoate 2-amino-4-hydroxydihydropteridine-6-methenyltransferase (MNXR1587_i), EC 2.5.1.15
   H2O + 7,8-dihydropteroate <=> 4-aminobenzoate + 2-amino-6-(hydroxymethyl)-7,8-dihydropteridin-4-ol  (intracellular)
   Genes: BPC006_I1560

9. ATP:2-amino-4-hydroxy-6-hydroxymethyl-7,8-dihydropteridine 6'-pyrophosphotransferase (MNXR55638_i), EC 2.7.6.3
   H(+) + 2-Amino-4-hydroxy-6-hydroxymethyl-7,8-dihydropteridine diphosphate + AMP <=> ATP + 2-amino-6-(hydroxymethyl)-7,8-dihydropteridin-4-ol  (intracellular)
   Genes: BPC006_I3354

10. 2-amino-4-hydroxy-6-(D-erythro-1,2,3-trihydroxypropyl)-7,8-dihydropteridine glycolaldehyde-lyase (MNXR1567_i), EC 4.1.2.25
   7,8-dihydroneopterin <=> glycolaldehyde + 2-amino-6-(hydroxymethyl)-7,8-dihydropteridin-4-ol  (intracellular)
   Genes: BPC006_I0324 or BPC006_II1841

11. 4-amino-4-deoxychorismate pyruvate-lyase (MNXR467_i), EC 4.1.3.38
   H(+) + pyruvate + 4-aminobenzoate <=> 4-amino-4-deoxychorismate(1-)  (intracellular)
   Genes: BPC006_I3357

12. chorismate:L-glutamine aminotransferase (MNXR30623_i), EC 2.6.1.85
   chorismate(2-) + L-glutamine zwitterion <=> 4-amino-4-deoxychorismate(1-) + L-glutamate  (intracellular)
   Genes: BPC006_I3357

13. Tetrahydrofolyl-[Glu](n):L-glutamate gamma-ligase (ADP-forming) (MNXR36005_i), EC 6.3.2.17
   Tetrahydrofolyl-[Glu](n) + ATP + L-glutamate <=> Tetrahydrofolyl-[Glu](n) + ADP + phosphate  (intracellular)
   Genes: BPC006_II2277

14. Tetrahydrofolate:L-glutamate gamma-ligase (ADP-forming) (MNXR55940_i), EC 6.3.2.17
   ATP + (6S)-5,6,7,8-tetrahydrofolate + L-glutamate <=> a tetrahydrofolate-glutamate + ADP + phosphate  (intracellular)
   Genes: BPC006_II2277

15. GTP 8,9-lyase (cyclic pyranopterin monophosphate-forming) (MNXR61132_i), EC 4.1.99.18
   H2O + GTP <=> diphosphate(3-) + cyclic pyranopterin monophosphate hydrate  (intracellular)
   Genes: BPC006_I0815 or BPC006_I2599 or BPC006_I2903

16. R09395 (MNXR61133_i)
   cyclic pyranopterin monophosphate hydrate + 2 a sulfur acceptor <=> Molybdopterin  (intracellular)
   Genes: BPC006_I2307 or BPC006_I2308

17. 5,6,7,8-tetrahydrofolate:NADP+ oxidoreductase (MNXR14707_i), EC 1.5.1.3
   2 H(+) + 2 NADPH + folate <=> 2 NADP(+) + (6S)-5,6,7,8-tetrahydrofolate  (intracellular)
   Genes: BPC006_I2940

18. 7-aminomethyl-7-carbaguanine:NADP+ oxidoreductase (MNXR8748_i), EC 1.7.1.13
   3 H(+) + 7-cyano-7-deazaguanine + 2 NADPH <=> 7-ammoniomethyl-7-deazaguanine + 2 NADP(+)  (intracellular)
   Genes: BPC006_I0662

19. GTP 8,9-hydrolase (MNXR59148_i), EC 3.5.4.16
   H(+) + H2O + GTP <=> Formamidopyrimidine nucleoside triphosphate  (intracellular)
   Genes: BPC006_II0052 or BPC006_II1664

20. formamidopyrimidine nucleoside triphosphate amidohydrolase (MNXR59764_i), EC 3.5.4.16
   H2O + Formamidopyrimidine nucleoside triphosphate <=> 2 H(+) + formate + triaminopyrimidine triphosphate  (intracellular)
   Genes: BPC006_II0052 or BPC006_II1664

21. 2,5-Diaminopyrimidine nucleoside triphosphate mutase (MNXR59765_i), EC 3.5.4.16
   H(+) + triaminopyrimidine triphosphate <=> 2,5-Diamino-6-(5'-triphosphoryl-3',4'-trihydroxy-2'-oxopentyl)- amino-4-oxopyrimidine  (intracellular)
   Genes: BPC006_II0052 or BPC006_II1664

22. 2-Amino-4-hydroxy-6-(erythro-1,2,3-trihydroxypropyl) dihydropteridine triphosphate hydrolase (MNXR59688_i), EC 3.5.4.16
   H(+) + H2O + 7,8-dihydroneopterin 3'-triphosphate(4-) <=> 2,5-Diamino-6-(5'-triphosphoryl-3',4'-trihydroxy-2'-oxopentyl)- amino-4-oxopyrimidine  (intracellular)
   Genes: BPC006_II0052 or BPC006_II1664

23. 7-carboxy-7-carbaguanine:ammonia ligase (ADP-forming) (MNXR19155_i), EC 6.3.4.20
   H(+) + H2O + 7-cyano-7-deazaguanine + ADP + phosphate <=> NH4(+) + ATP + 7-carboxy-7-deazaguanine  (intracellular)
   Genes: BPC006_I0157

24. 2-Amino-4-hydroxy-6-(erythro-1,2,3-trihydroxypropyl) dihydropteridine triphosphate phosphohydrolase (alkaline optimum) (MNXR603_i), EC 3.1.3.1
   3 H2O + 7,8-dihydroneopterin 3'-triphosphate(4-) <=> 2 H(+) + 3 phosphate + 7,8-dihydroneopterin  (intracellular)
   Genes: BPC006_I0390 or BPC006_I0391

25. 2-amino-4-hydroxy-6-(erythro-1,2,3-trihydroxypropyl) dihydropteridine triphosphate lyase (MNXR4511_i), EC 4.2.3.12
   H(+) + triphosphate(4-) + 6-pyruvoyl-5,6,7,8-tetrahydropterin <=> H(+) + 7,8-dihydroneopterin 3'-triphosphate(4-)  (intracellular)
   Genes: BPC006_I0159

26. 7,8-dihydroneopterin 3'-triphosphate acetaldehyde-lyase (6-carboxy-5,6,7,8-tetrahydropterin and triphosphate-forming) (MNXR19140_i), EC 4.1.2.50
   H(+) + H2O + 7,8-dihydroneopterin 3'-triphosphate(4-) <=> 2 H(+) + 6-carboxy-5,6,7,8-tetrahydropterin + triphosphate(4-) + acetaldehyde  (intracellular)
   Genes: BPC006_I0159

Genes: BPC006_I2940, BPC006_I3357, BPC006_II2277, BPC006_I1560, BPC006_I3354, BPC006_I0324, BPC006_II1841, BPC006_II0052, BPC006_II1664, BPC006_I0390, BPC006_I0391, BPC006_I0159, BPC006_I0815, BPC006_I2599, BPC006_I2903, BPC006_I2307, BPC006_I2308, BPC006_I0157, BPC006_I0662